One subsystem of 1946118.0 (lanl/friendlyNets), a genome-scale metabolic model of Blautia sp. UBA2945: 10 reactions and 4 genes.
The model file names no subsystems; reactions are grouped by the subsystem or pathway that their identifiers have in BiGG, VMH, KEGG or MetaCyc, so a group may be only a fragment of its pathway.

1. biotin synthase, EC 2.8.1.6
   Dethiobiotin + 2 S-Adenosyl-L-methionine + L-Cysteine → L-Alanine + 2 L-Methionine + BIOT + 2 5'-Deoxyadenosine  (cytosol)
   Genes: WP_021650194.1

2. rxn41452_c0, EC 2.1.1.197
   S-Adenosyl-L-methionine + Malonyl-acyl-carrierprotein- → S-Adenosyl-homocysteine + Malonyl-acp-methyl-ester  (cytosol)

3. 3-oxo-glutaryl-[acp] methyl ester synthase
   Malonyl-acp-methyl-ester + Malonyl-acyl-carrierprotein- ⇌ CO2 + ACP + 3-Ketoglutaryl-ACP-methyl-ester  (cytosol)
   Genes: WP_015525541.1

4. 3-oxo-glutaryl-[acp] methyl ester reductase, EC 1.1.1.100
   3-Ketoglutaryl-ACP-methyl-ester + NADPH + H+ ⇌ 3-Hydroxyglutaryl-ACP-methyl-ester + NADP  (cytosol)
   Genes: WP_015525540.1

5. RXN-11477, EC 4.2.1.59
   3-Hydroxyglutaryl-ACP-methyl-ester → Enoylglutaryl-ACP-methyl-esters + H2O  (cytosol)
   Genes: WP_015525544.1

6. RXN-11478, EC 1.3.1.10
   NADPH + H+ + Enoylglutaryl-ACP-methyl-esters → Glutaryl-ACP-methyl-esters + NADP  (cytosol)

7. RXN-11479, EC 2.3.1.41
   Malonyl-acyl-carrierprotein- + Glutaryl-ACP-methyl-esters → CO2 + ACP + 3-Ketopimeloyl-ACP-methyl-esters  (cytosol)

8. 3-oxo-pimeloyl-[acp] methyl ester reductase, EC 1.1.1.100
   3-Ketopimeloyl-ACP-methyl-esters + NADPH + H+ ⇌ NADP + 3-hydroxypimeloyl-ACP-methyl-esters  (cytosol)
   Genes: WP_015525540.1

9. RXN-11481, EC 4.2.1.59
   3-hydroxypimeloyl-ACP-methyl-esters → Enoylpimeloyl-ACP-methyl-esters + H2O  (cytosol)
   Genes: WP_015525544.1

10. RXN-11482, EC 1.3.1.10
   NADPH + H+ + Enoylpimeloyl-ACP-methyl-esters → NADP + O-[S-(6-methoxycarbonylhexanoyl)pantetheine-4'-phosphoryl]-L-serine(1-) residue  (cytosol)

Subsystem: biotin biosynthesis I